One subsystem of Model Exported from COBRA Toolbox (emilpaulitz/PCM), a genome-scale metabolic model of Arabidopsis thaliana: 21 reactions and 15 genes.

1. L-alanine:tRNA(Ala) ligase (AMP-forming), EC 6.1.1.7
   Adenosine 5-triphosphate + L-Alanine + tRNA(Ala) → Diphosphate, Pyrophosphate + Adenosine 5-monophosphate + L-Alanyl-tRNA  (chloroplast)
   Genes: EMB1030
   Note: Imported from aragem model, gpr from Uniprot

2. L-Cysteine:tRNA(Cys) ligase (AMP-forming), EC 6.1.1.16
   Adenosine 5-triphosphate + Cysteine + tRNA(Cys) ⇌ Diphosphate, Pyrophosphate + Adenosine 5-monophosphate + L-Cysteinyl-tRNA(Cys)  (chloroplast)
   Genes: SYCO ARATH

3. L-Methionine:tRNAMet ligase (AMP-forming), EC 6.1.1.10
   Adenosine 5-triphosphate + L-Methionine + tRNA(Met) ⇌ Diphosphate, Pyrophosphate + Adenosine 5-monophosphate + L-Methionyl-tRNA  (chloroplast)
   Genes: OVA1

4. L-Isoleucine:tRNA(Ile) ligase (AMP-forming), EC 6.1.1.5
   Adenosine 5-triphosphate + L-Isoleucine + tRNA(Ile) ⇌ Diphosphate, Pyrophosphate + Adenosine 5-monophosphate + L-Isoleucyl-tRNA(Ile)  (chloroplast)
   Genes: OVA2

5. L-Valine:tRNAVal ligase (AMP-forming), EC 6.1.1.9
   Adenosine 5-triphosphate + L-Valine + tRNA(Val) ⇌ Diphosphate, Pyrophosphate + Adenosine 5-monophosphate + L-Valyl-tRNA(Val)  (chloroplast)
   Genes: EMB2247

6. L-Tryptophan -tRNA(Trp) ligase (AMP-forming), EC 6.1.1.2
   Adenosine 5-triphosphate + L-Tryptophan + tRNA(Trp) ⇌ Diphosphate, Pyrophosphate + Adenosine 5-monophosphate + L-Tryptophanyl-tRNA(Trp)  (chloroplast)
   Genes: OVA4

7. L-glutamine:tRNA(Gln) ligase (AMP-forming), EC 6.1.1.18
   Adenosine 5-triphosphate + Glutamine + tRNA(Gln) ⇌ Diphosphate, Pyrophosphate + Adenosine 5-monophosphate + Glutaminyl-tRNA  (chloroplast)

8. L-histidine:tRNA(His) ligase (AMP-forming), EC 6.1.1.21
   Adenosine 5-triphosphate + L-Histidine + tRNA(His) ⇌ Diphosphate, Pyrophosphate + Adenosine 5-monophosphate + L-Histidyl-tRNA(His)  (chloroplast)

9. L-leucine:tRNA(Leu) ligase (AMP-forming), EC 6.1.1.4
   Adenosine 5-triphosphate + L-Leucine + tRNA(Leu) ⇌ Diphosphate, Pyrophosphate + Adenosine 5-monophosphate + L-Leucyl-tRNA  (chloroplast)

10. L-phenylalanine:tRNA(Ala) ligase (AMP-forming), EC 6.1.1.20
   Adenosine 5-triphosphate + Phenylalanine + tRNA(Phe) ⇌ Diphosphate, Pyrophosphate + Adenosine 5-monophosphate + L-Phenylalanyl-tRNA(Phe)  (chloroplast)

11. L-threonine:tRNA(Thr) ligase (AMP-forming), EC 6.1.1.3
   Adenosine 5-triphosphate + L-Threonine + tRNA(Thr) ⇌ Diphosphate, Pyrophosphate + Adenosine 5-monophosphate + L-Threonyl-tRNA(Thr)  (chloroplast)

12. L-arginine:tRNA(Arg) ligase (AMP-forming), EC 6.1.1.19
   Adenosine 5-triphosphate + L-Arginine + tRNA(Arg) → Diphosphate, Pyrophosphate + Adenosine 5-monophosphate + L-Arginyl-tRNA(Arg)  (chloroplast)
   Genes: emb1027
   Note: Imported from aragem model, gpr from Uniprot

13. glycine:tRNA(Gly) ligase (AMP-forming), EC 6.1.1.14
   Adenosine 5-triphosphate + Glycine + tRNA(Gly) → Diphosphate, Pyrophosphate + Adenosine 5-monophosphate + Glycyl-tRNA(Gly)  (chloroplast)
   Genes: EDD1
   Note: Imported from aragem model, gpr from Uniprot

14. L-serine:tRNA(Ser) ligase (AMP-forming), EC 6.1.1.11
   Adenosine 5-triphosphate + Serine + tRNA(Ser) → Diphosphate, Pyrophosphate + Adenosine 5-monophosphate + L-Seryl-tRNA(Ser)  (chloroplast)
   Genes: SRS
   Note: Imported from aragem model, gpr from Uniprot

15. L-lysine:tRNALys ligase (AMP-forming), EC 6.1.1.6
   Adenosine 5-triphosphate + Lysine + tRNA(Lys) → Diphosphate, Pyrophosphate + Adenosine 5-monophosphate + L-Lysyl-tRNA  (chloroplast)
   Genes: OVA5
   Note: Imported from aragem model, gpr from Uniprot

16. L-asparagine:tRNA(Asn) ligase (AMP-forming), EC 6.1.1.22
   Adenosine 5-triphosphate + L-Asparagine + tRNA(Asn) → Diphosphate, Pyrophosphate + Adenosine 5-monophosphate + L-Asparaginyl-tRNA(Asn)  (chloroplast)
   Genes: NS1
   Note: Imported from aragem model, gpr from Uniprot

17. L-aspartate:tRNA(Asp) ligase (AMP-forming), EC 6.1.1.12, 6.1.1.23
   Adenosine 5-triphosphate + Aspartate + tRNA(Asp) → Diphosphate, Pyrophosphate + Adenosine 5-monophosphate + L-Aspartyl-tRNA(Asp)  (chloroplast)
   Genes: AT4G33760
   Note: Imported from aragem model, gpr from Uniprot

18. L-tyrosine:tRNA(Tyr) ligase (AMP-forming), EC 6.1.1.1
   Adenosine 5-triphosphate + L-Tyrosine + tRNA(Tyr) → Diphosphate, Pyrophosphate + Adenosine 5-monophosphate + L-Tyrosyl-tRNA(Tyr)  (chloroplast)
   Genes: EMB2768
   Note: Imported from aragem model, gpr from Uniprot

19. L-proline:tRNA(Pro) ligase (AMP-forming), EC 6.1.1.15
   Adenosine 5-triphosphate + L-Proline + tRNA(Pro) → Diphosphate, Pyrophosphate + Adenosine 5-monophosphate + L-Prolyl-tRNA(Pro)  (chloroplast)
   Genes: OVA6
   Note: Imported from aragem model, gpr from Uniprot

20. L-glutamate:tRNA(Gln) ligase (AMP-forming), EC 6.1.1.24
   Adenosine 5-triphosphate + Glutamate + tRNA(Gln) → Diphosphate, Pyrophosphate + Adenosine 5-monophosphate + L-Glutamyl-tRNA(Gln)  (chloroplast)
   Note: Evidence and GPR from Uniprot or BRENDA

21. Glu-tRNA(Gln):L-glutamine amido-ligase (ADP-forming), EC 6.3.5.7
   H2O, water + Adenosine 5-triphosphate + Glutamine + L-Glutamyl-tRNA(Gln) → Adenosine 5-diphosphate + Orthophosphate + Glutamate + H+, proton + Glutaminyl-tRNA  (chloroplast)
   Genes: AT3G25660
   Note: Evidence and GPR from Uniprot or BRENDA

Subsystem: Aminoacyl-tRNA biosynthesis